Path2Models BMID000000142161: Tetracycline biosynthesis
Organism: Enterobacter cloacae subsp. cloacae NCTC 9394
1 reaction and 4 genes.
The model assigns no subsystems; reactions are grouped by the KEGG pathway of their KEGG reaction, so a group may be only a fragment of its pathway. Arrows are two-way because the pipeline did not curate directions.

1. Acetyl-CoA:carbon-dioxide ligase (ADP-forming) (MNXR358_i), EC 6.4.1.2
   H(+) + malonyl-CoA(5-) + ADP + phosphate ⇌ acetyl-CoA(4-) + ATP + bicarbonate  (intracellular)
   Genes: ENC_35030 or ENC_35050 or ENC_38910 or ENC_47080

Genes: ENC_35030, ENC_35050, ENC_38910, ENC_47080